Pathway: Riboflavin metabolism - Anaplasma phagocytophilum HZ2
KEGG pathway apy00740
Organism: Anaplasma phagocytophilum HZ2 (Prokaryotes > Bacteria > Alphaproteobacteria > Anaplasma)
Projected from a reference pathway through KEGG orthologs, so not all of it need apply to this organism.
Class: Metabolism > Metabolism of cofactors and vitamins

Riboflavin biosynthesis, plants and bacteria, GTP => riboflavin/FMN/FAD (module M00125, partly present)
Step 1: GTP => 2,5-Diamino-6-(5-phospho-D-ribosylamino)pyrimidin-4(3H)-one. GTP + 4 H2O <=> Formate + 2,5-Diamino-6-(5-phospho-D-ribosylamino)pyrimidin-4(3H)-one + 2 Orthophosphate (R00425, EC 3.5.4.25). Catalysed by GTP cyclohydrolase II: YYU_06100.
Step 2: 2,5-Diamino-6-(5-phospho-D-ribosylamino)pyrimidin-4(3H)-one => 5-Amino-6-(5'-phosphoribosylamino)uracil. 2,5-Diamino-6-(5-phospho-D-ribosylamino)pyrimidin-4(3H)-one + H2O <=> 5-Amino-6-(5'-phosphoribosylamino)uracil + Ammonia (R03459, EC 3.5.4.26). Catalysed by diaminohydroxyphosphoribosylaminopyrimidine deaminase / 5-amino-6-(5-phosphoribosylamino)uracil reductase: YYU_00175.
Step 3: 5-Amino-6-(5'-phosphoribosylamino)uracil => 5-Amino-6-(5'-phospho-D-ribitylamino)uracil. 5-Amino-6-(5'-phospho-D-ribitylamino)uracil + NADP+ <=> 5-Amino-6-(5'-phosphoribosylamino)uracil + NADPH + H+ (R03458, EC 1.1.1.193). Catalysed by diaminohydroxyphosphoribosylaminopyrimidine deaminase / 5-amino-6-(5-phosphoribosylamino)uracil reductase: YYU_00175.
Step 4: 5-Amino-6-(5'-phospho-D-ribitylamino)uracil => 5-Amino-6-(1-D-ribitylamino)uracil. Reaction R07280. No gene is listed for this step.
Step 5: New starting compound: D-Ribulose 5-phosphate => L-3,4-Dihydroxybutan-2-one 4-phosphate. D-Ribulose 5-phosphate <=> L-3,4-Dihydroxybutan-2-one 4-phosphate + Formate (R07281, EC 4.1.99.12). Catalysed by 3,4-dihydroxy 2-butanone 4-phosphate synthase: YYU_06170.
Step 6: 5-Amino-6-(1-D-ribitylamino)uracil + L-3,4-Dihydroxybutan-2-one 4-phosphate => 6,7-Dimethyl-8-(D-ribityl)lumazine. 5-Amino-6-(1-D-ribitylamino)uracil + L-3,4-Dihydroxybutan-2-one 4-phosphate <=> 6,7-Dimethyl-8-(D-ribityl)lumazine + 2 H2O + Orthophosphate (R04457, EC 2.5.1.78). Catalysed by 6,7-dimethyl-8-ribityllumazine synthase: YYU_02605.
Step 7: 6,7-Dimethyl-8-(D-ribityl)lumazine => Riboflavin. 2 6,7-Dimethyl-8-(D-ribityl)lumazine <=> Riboflavin + 5-Amino-6-(1-D-ribitylamino)uracil (R00066, EC 2.5.1.9). Catalysed by riboflavin synthase: YYU_00525.
Step 8: Riboflavin => FMN. ATP + Riboflavin <=> ADP + FMN (R00549, EC 2.7.1.26). Catalysed by riboflavin kinase / FMN adenylyltransferase: YYU_05360.
Step 9: FMN => FAD. ATP + FMN <=> Diphosphate + FAD (R00161, EC 2.7.7.2). Catalysed by riboflavin kinase / FMN adenylyltransferase: YYU_05360.

Further reactions
- Dimethylallyl phosphate + Reduced FMN => Prenylated FMNH2. Dimethylallyl phosphate + Reduced FMN <=> Prenylated FMNH2 + Orthophosphate (R11225, EC 2.5.1.129). Catalysed by flavin prenyltransferase: YYU_03525.
